One subsystem of Path2Models BMID000000141922, a genome-scale metabolic model of Bifidobacterium breve (strain ACS-071-V-Sch8b): 1 reaction and 1 gene.
The model assigns no subsystems; reactions are grouped by the KEGG pathway of their KEGG reaction, so a group may be only a fragment of its pathway. Arrows are two-way because the pipeline did not curate directions.

1. delta2-isopentenyl-diphosphate:tRNA isopentenyltransferase, EC 2.5.1.75, 2.5.1.8
   Dimethylallyl diphosphate + polynucleotide <-> diphosphate(3-) + tRNA containing 6-isopentenyladenosine  (intracellular)
   Genes: HMPREF9228_0686

Subsystem: Zeatin biosynthesis